One subsystem of AGORA2 Klebsiella pneumoniae 540 1460, a genome-scale metabolic model of Klebsiella pneumoniae 540 1460, version 2.01: 137 reactions and 24 genes.
Reactions are grouped by the subsystem they have in other AGORA2 strains.

reaction | equation | compartment | EC | gene rule | PMID
acyl-CoA dehydrogenase (hexanoyl-CoA) | FAD + Hexanoyl-CoA (n-C6:0CoA) ⇌ FADH2 + trans-Hex-2-enoyl-CoA | cytoplasm | 1.3.99.3 | J053_RS02815 or J053_RS02805 or WP_004151338.1 | -
acyl-CoA dehydrogenase (octanoyl-CoA) | FAD + Octanoyl-CoA (n-C8:0CoA) ⇌ FADH2 + trans-Oct-2-enoyl-CoA | cytoplasm | 1.3.3.6, 1.3.8.7, 1.3.8.8 | WP_004151338.1 or J053_RS02805 or J053_RS02815 | -
3-hydroxyacyl-CoA dehydratase (3-hydroxyoctanoyl-CoA) | (S)-3-Hydroxyoctanoyl-CoA ⇌ H2O + trans-Oct-2-enoyl-CoA | cytoplasm | 4.2.1.17 | J053_RS18830 or J053_RS21470 | -
acyl-CoA dehydrogenase (decanoyl-CoA) | Decanoyl-CoA (n-C10:0CoA) + FAD ⇌ trans-Dec-2-enoyl-CoA + FADH2 | cytoplasm | 1.3.99.3 | J053_RS02815 or J053_RS02805 or WP_004151338.1 | -
3-hydroxyacyl-CoA dehydratase (3-hydroxydecanoyl-CoA) | (S)-3-Hydroxydecanoyl-CoA ⇌ trans-Dec-2-enoyl-CoA + H2O | cytoplasm | 4.2.1.17 | J053_RS18830 or J053_RS21470 | -
acyl-CoA dehydrogenase (dodecanoyl-CoA) | Dodecanoyl-CoA (n-C12:0CoA) + FAD ⇌ trans-Dodec-2-enoyl-CoA + FADH2 | cytoplasm | 1.3.3.6, 1.3.8.7, 1.3.8.8 | J053_RS02815 or J053_RS02805 or WP_004151338.1 | -
3-hydroxyacyl-CoA dehydratase (3-hydroxydodecanoyl-CoA) | (S)-3-Hydroxydodecanoyl-CoA ⇌ trans-Dodec-2-enoyl-CoA + H2O | cytoplasm | 4.2.1.17 | J053_RS18830 or J053_RS21470 | -
10-methyl-trans-undec-2-enoyl-ACPNAD+ oxidoreductase (A-specific) | 10-methyl-trans-undec-2-enoyl-ACP + H+ + NADH → 10-methyl-undecanoyl-ACP + NAD+ | cytoplasm | 1.3.1.9 | J053_RS26580 | -
10-methyl-undecanoyl-ACPmalonyl-[acyl-carrier-protein] C-acyltransferase (decarboxylating) | 10-methyl-undecanoyl-ACP + H+ + Malonyl-[acyl-carrier protein] → 12-methyl-3-oxo-tridecanoyl-ACP + acyl carrier protein + CO2 | cytoplasm | 2.3.1.41 | (J053_RS22360 or J053_RS04560) and J053_RS04540 | -
12-methyl-3-oxo-tridecanoyl-ACPNADP+ oxidoreductase | 12-methyl-3-oxo-tridecanoyl-ACP + H+ + NADPH ⇌ 12-methyl-3-hydroxy-tridecanoyl-ACP + NADP+ | cytoplasm | 1.1.1.100 | J053_RS09990 or J053_RS04550 or J053_RS24115 or J053_RS16270 or J053_RS09170 | -
Fatty-acyl-ACP synthase (n-C14:0ACP), reversed | acyl carrier protein + CO2 + H2O + Myristoyl-ACP (n-C14:0ACP) + 2 NADP+ → Dodecanoyl-ACP (n-C12:0ACP) + 3 H+ + Malonyl-[acyl-carrier protein] + 2 NADPH | cytoplasm | - | - | -
3-oxoacyl-[acyl-carrier-protein] synthase (n-C14:0) | Dodecanoyl-ACP (n-C12:0ACP) + H+ + Malonyl-[acyl-carrier protein] → 3-Oxotetradecanoyl-[acyl-carrier protein] + acyl carrier protein + CO2 | cytoplasm | 2.3.1.41 | (J053_RS04540 and (J053_RS04560 or J053_RS22360)) or J053_RS18785 | -
3-oxoacyl-[acyl-carrier-protein] reductase (n-C14:0) | 3-Oxotetradecanoyl-[acyl-carrier protein] + H+ + NADPH ⇌ (R)-3-Hydroxytetradecanoyl-[acyl-carrier protein] + NADP+ | cytoplasm | 1.1.1.100 | J053_RS09170 or J053_RS09990 or J053_RS04550 or J053_RS24115 or J053_RS16270 | -
3-hydroxyacyl-[acyl-carrier-protein] dehydratase (n-C14:0) | (R)-3-Hydroxytetradecanoyl-[acyl-carrier protein] → H2O + trans-Tetradec-2-enoyl-[acyl-carrier protein] | cytoplasm | 4.2.1.59 | - | -
enoyl-[acyl-carrier-protein] reductase (NADH) (n-C14:0) | H+ + NADH + trans-Tetradec-2-enoyl-[acyl-carrier protein] → Myristoyl-ACP (n-C14:0ACP) + NAD+ | cytoplasm | 1.3.1.9 | J053_RS26580 | -
3-oxoacyl-[acyl-carrier-protein] synthase (n-C16:0) | H+ + Malonyl-[acyl-carrier protein] + Myristoyl-ACP (n-C14:0ACP) → 3-Oxohexadecanoyl-[acyl-carrier protein] + acyl carrier protein + CO2 | cytoplasm | 2.3.1.41 | (J053_RS04540 and (J053_RS04560 or J053_RS22360)) or J053_RS18785 | -
3-oxoacyl-[acyl-carrier-protein] reductase (n-C16:0) | 3-Oxohexadecanoyl-[acyl-carrier protein] + H+ + NADPH ⇌ R-3-hydroxypalmitoyl-[acyl-carrier protein] + NADP+ | cytoplasm | 1.1.1.100 | J053_RS04550 or J053_RS09990 or J053_RS24115 or J053_RS16270 or J053_RS09170 | -
3-oxoacyl-[acyl-carrier-protein] synthase (n-C10:0) | H+ + Malonyl-[acyl-carrier protein] + Octanoyl-ACP (n-C8:0ACP) → 3-Oxodecanoyl-[acyl-carrier protein] + acyl carrier protein + CO2 | cytoplasm | 2.3.1.41 | (J053_RS04540 and (J053_RS22360 or J053_RS04560)) or J053_RS18785 | -
3-oxoacyl-[acyl-carrier-protein] reductase (n-C10:0) | 3-Oxodecanoyl-[acyl-carrier protein] + H+ + NADPH ⇌ (R)-3-Hydroxydecanoyl-[acyl-carrier protein] + NADP+ | cytoplasm | 1.1.1.100 | J053_RS09170 or J053_RS04550 or J053_RS09990 or J053_RS16270 or J053_RS24115 | -
3-hydroxyacyl-[acyl-carrier-protein] dehydratase (n-C10:0) | (R)-3-Hydroxydecanoyl-[acyl-carrier protein] → H2O + trans-Dec-2-enoyl-[acyl-carrier protein] | cytoplasm | 4.2.1.59 | - | -
enoyl-[acyl-carrier-protein] reductase (NADH) (n-C10:0) | H+ + NADH + trans-Dec-2-enoyl-[acyl-carrier protein] → Decanoyl-ACP (n-C10:0ACP) + NAD+ | cytoplasm | 1.3.1.9 | J053_RS26580 | -
3-oxoacyl-[acyl-carrier-protein] synthase (n-C12:0) | Decanoyl-ACP (n-C10:0ACP) + H+ + Malonyl-[acyl-carrier protein] → 3-Oxododecanoyl-[acyl-carrier protein] + acyl carrier protein + CO2 | cytoplasm | 2.3.1.41 | ((J053_RS04560 or J053_RS22360) and J053_RS04540) or J053_RS18785 | -
3-oxoacyl-[acyl-carrier-protein] reductase (n-C12:0) | 3-Oxododecanoyl-[acyl-carrier protein] + H+ + NADPH ⇌ (R)-3-Hydroxydodecanoyl-[acyl-carrier protein] + NADP+ | cytoplasm | 1.1.1.100 | J053_RS16270 or J053_RS24115 or J053_RS04550 or J053_RS09990 or J053_RS09170 | -
3-hydroxyacyl-[acyl-carrier-protein] dehydratase (n-C12:0) | (R)-3-Hydroxydodecanoyl-[acyl-carrier protein] → H2O + trans-Dodec-2-enoyl-[acyl-carrier protein] | cytoplasm | 4.2.1.59 | - | -
enoyl-[acyl-carrier-protein] reductase (NADH) (n-C12:0) | H+ + NADH + trans-Dodec-2-enoyl-[acyl-carrier protein] → Dodecanoyl-ACP (n-C12:0ACP) + NAD+ | cytoplasm | 1.3.1.9 | J053_RS26580 | -
10-methyl-dodecanoyl-ACPmalonyl-[acyl-carrier-protein] C-acyltransferase (decarboxylating) | 10-methyl-dodecanoyl-ACP + H+ + Malonyl-[acyl-carrier protein] → 12-methyl-3-oxo-tetra-decanoyl-ACP + acyl carrier protein + CO2 | cytoplasm | 2.3.1.41 | (J053_RS04560 or J053_RS22360) and J053_RS04540 | -
12-methyl-3-oxo-tetra-decanoyl-ACPNADP+ oxidoreductase | 12-methyl-3-oxo-tetra-decanoyl-ACP + H+ + NADPH ⇌ 12-methyl-3-hydroxy-tetra-decanoyl-ACP + NADP+ | cytoplasm | 1.1.1.100 | J053_RS04550 or J053_RS09990 or J053_RS16270 or J053_RS24115 or J053_RS09170 | -
12-methyl-3-hydroxy-tetra-decanoyl-ACP hydro-lyase | 12-methyl-3-hydroxy-tetra-decanoyl-ACP → 12-methyl-trans-tetra-dec-2-enoyl-ACP + H2O | cytoplasm | 4.2.1.59 | - | -
12-methyl-trans-tetra-dec-2-enoyl-ACPNAD+ oxidoreductase (A-specific) | 12-methyl-trans-tetra-dec-2-enoyl-ACP + H+ + NADH → 12-methyl-tetra-decanoyl-ACP + NAD+ | cytoplasm | 1.3.1.9 | J053_RS26580 | -
12-methyl-tetra-decanoyl-ACPmalonyl-[acyl-carrier-protein] C-acyltransferase (decarboxylating) | 12-methyl-tetra-decanoyl-ACP + H+ + Malonyl-[acyl-carrier protein] → 14-methyl-3-oxo-hexa-decanoyl-ACP + acyl carrier protein + CO2 | cytoplasm | 2.3.1.41 | J053_RS04540 and (J053_RS22360 or J053_RS04560) | -
14-methyl-3-oxo-hexa-decanoyl-ACPNADP+ oxidoreductase | 14-methyl-3-oxo-hexa-decanoyl-ACP + H+ + NADPH ⇌ 14-methyl-3-hydroxy-hexa-decanoyl-ACP + NADP+ | cytoplasm | 1.1.1.100 | J053_RS24115 or J053_RS16270 or J053_RS04550 or J053_RS09990 or J053_RS09170 | -
14-methyl-3-hydroxy-hexa-decanoyl-ACP hydro-lyase | 14-methyl-3-hydroxy-hexa-decanoyl-ACP → 14-methyl-trans-hexa-dec-2-enoyl-ACP + H2O | cytoplasm | 4.2.1.59 | - | -
14-methyl-trans-hexa-dec-2-enoyl-ACPNAD+ oxidoreductase (A-specific) | 14-methyl-trans-hexa-dec-2-enoyl-ACP + H+ + NADH → 14-methyl-hexa-decanoyl-ACP + NAD+ | cytoplasm | 1.3.1.9 | J053_RS26580 | -
11-methyl-dodecanoyl-ACPmalonyl-[acyl-carrier-protein] C-acyltransferase (decarboxylating) | 11-methyl-dodecanoyl-ACP + H+ + Malonyl-[acyl-carrier protein] → 13-methyl-3-oxo-tetra-decanoyl-ACP + acyl carrier protein + CO2 | cytoplasm | 2.3.1.41 | (J053_RS22360 or J053_RS04560) and J053_RS04540 | -
13-methyl-3-oxo-tetra-decanoyl-ACPNADP+ oxidoreductase | 13-methyl-3-oxo-tetra-decanoyl-ACP + H+ + NADPH ⇌ 13-methyl-3-hydroxy-tetra-decanoyl-ACP + NADP+ | cytoplasm | 1.1.1.100 | J053_RS09170 or J053_RS24115 or J053_RS16270 or J053_RS04550 or J053_RS09990 | -
13-methyl-3-hydroxy-tetra-decanoyl-ACP hydro-lyase | 13-methyl-3-hydroxy-tetra-decanoyl-ACP → 13-methyl-trans-tetra-dec-2-enoyl-ACP + H2O | cytoplasm | 4.2.1.59 | - | -
13-methyl-trans-tetra-dec-2-enoyl-ACPNAD+ oxidoreductase (A-specific) | 13-methyl-trans-tetra-dec-2-enoyl-ACP + H+ + NADH → 13-methyl-tetra-decanoyl-ACP + NAD+ | cytoplasm | 1.3.1.9 | J053_RS26580 | -
13-methyl-tetra-decanoyl-ACPmalonyl-[acyl-carrier-protein] C-acyltransferase (decarboxylating) | 13-methyl-tetra-decanoyl-ACP + H+ + Malonyl-[acyl-carrier protein] → 15-methyl-3-oxo-hexa-decanoyl-ACP + acyl carrier protein + CO2 | cytoplasm | 2.3.1.41 | (J053_RS04560 or J053_RS22360) and J053_RS04540 | -
15-methyl-3-oxo-hexa-decanoyl-ACPNADP+ oxidoreductase | 15-methyl-3-oxo-hexa-decanoyl-ACP + H+ + NADPH ⇌ 15-methyl-3-hydroxy-hexa-decanoyl-ACP + NADP+ | cytoplasm | 1.1.1.100 | J053_RS04550 or J053_RS09990 or J053_RS16270 or J053_RS24115 or J053_RS09170 | -
15-methyl-3-hydroxy-hexa-decanoyl-ACP hydro-lyase | 15-methyl-3-hydroxy-hexa-decanoyl-ACP → 15-methyl-trans-hexa-dec-2-enoyl-ACP + H2O | cytoplasm | 4.2.1.59 | - | -
15-methyl-trans-hexa-dec-2-enoyl-ACPNAD+ oxidoreductase (A-specific) | 15-methyl-trans-hexa-dec-2-enoyl-ACP + H+ + NADH → 15-methyl-hexa-decanoyl-ACP + NAD+ | cytoplasm | 1.3.1.9 | J053_RS26580 | -
12-methyl-tridecanoyl-ACPmalonyl-[acyl-carrier-protein] C-acyltransferase (decarboxylating) | 12-methyl-tridecanoyl-ACP + H+ + Malonyl-[acyl-carrier protein] → 14-methyl-3-oxo-pentadecanoyl-ACP + acyl carrier protein + CO2 | cytoplasm | 2.3.1.41 | J053_RS04540 and (J053_RS04560 or J053_RS22360) | -
14-methyl-3-oxo-pentadecanoyl-ACPNADP+ oxidoreductase | 14-methyl-3-oxo-pentadecanoyl-ACP + H+ + NADPH ⇌ 14-methyl-3-hydroxy-pentadecanoyl-ACP + NADP+ | cytoplasm | 1.1.1.100 | J053_RS09170 or J053_RS04550 or J053_RS09990 or J053_RS24115 or J053_RS16270 | -
3-oxoacyl-[acyl-carrier-protein] synthase (n-C18:0) | H+ + Malonyl-[acyl-carrier protein] + Palmitoyl-ACP (n-C16:0ACP) → 3-Oxooctadecanoyl-[acyl-carrier protein] + acyl carrier protein + CO2 | cytoplasm | 2.3.1.41 | (J053_RS22360 or J053_RS04560) and J053_RS04540 | -
3-oxoacyl-[acyl-carrier-protein] reductase (n-C18:0) | 3-Oxooctadecanoyl-[acyl-carrier protein] + H+ + NADPH ⇌ (R)-3-Hydroxyoctadecanoyl-[acyl-carrier protein] + NADP+ | cytoplasm | 1.1.1.100 | J053_RS09170 or J053_RS09990 or J053_RS04550 or J053_RS16270 or J053_RS24115 | -
3-hydroxyacyl-[acyl-carrier-protein] dehydratase (n-C18:0) | (R)-3-Hydroxyoctadecanoyl-[acyl-carrier protein] → H2O + trans-octadec-2-enoyl-[acyl-carrier protein] | cytoplasm | 4.2.1.59 | - | -
enoyl-[acyl-carrier-protein] reductase (NADH) (n-C18:0) | H+ + NADH + trans-octadec-2-enoyl-[acyl-carrier protein] → NAD+ + Octadecanoyl-ACP (n-C18:0ACP) | cytoplasm | 1.3.1.9 | J053_RS26580 | -
2-methylpropionyl-ACPmalonyl-[acyl-carrier-protein] C-acyltransferase (decarboxylating) | 2-methylpropionyl-ACP,isobutyryl-ACP + H+ + Malonyl-[acyl-carrier protein] → 4-methyl-3-oxo-pentanoyl-ACP + acyl carrier protein + CO2 | cytoplasm | 2.3.1.41 | J053_RS04540 and (J053_RS22360 or J053_RS04560) | -
4-methyl-3-oxo-pentanoyl-ACPNADP+ oxidoreductase | 4-methyl-3-oxo-pentanoyl-ACP + H+ + NADPH ⇌ 4-methyl-3-hydroxy-pentanoyl-ACP + NADP+ | cytoplasm | 1.1.1.100 | J053_RS09170 or J053_RS16270 or J053_RS24115 or J053_RS09990 or J053_RS04550 | -
3-methylbutanoyl-ACPmalonyl-[acyl-carrier-protein] C-acyltransferase (decarboxylating) | 3-methylbutanoyl-ACP,isovaleryl-ACP + H+ + Malonyl-[acyl-carrier protein] → 5-methyl-3-oxo-hexanoyl-ACP + acyl carrier protein + CO2 | cytoplasm | 2.3.1.41 | (J053_RS22360 or J053_RS04560) and J053_RS04540 | -
5-methyl-3-oxo-hexanoyl-ACPNADP+ oxidoreductase | 5-methyl-3-oxo-hexanoyl-ACP + H+ + NADPH ⇌ 5-methyl-3-hydroxy-hexanoyl-ACP + NADP+ | cytoplasm | 1.1.1.100 | J053_RS09990 or J053_RS04550 or J053_RS24115 or J053_RS16270 or J053_RS09170 | -
5-methyl-3-hydroxy-hexanoyl-ACP hydro-lyase | 5-methyl-3-hydroxy-hexanoyl-ACP → 5-methyl-trans-hex-2-enoyl-ACP + H2O | cytoplasm | 4.2.1.59 | - | -
5-methyl-trans-hex-2-enoyl-ACPNAD+ oxidoreductase (A-specific) | 5-methyl-trans-hex-2-enoyl-ACP + H+ + NADH → 5-methyl-hexanoyl-ACP + NAD+ | cytoplasm | 1.3.1.9 | J053_RS26580 | -
5-methyl-hexanoyl-ACPmalonyl-[acyl-carrier-protein] C-acyltransferase (decarboxylating) | 5-methyl-hexanoyl-ACP + H+ + Malonyl-[acyl-carrier protein] → 7-methyl-3-oxo-octanoyl-ACP + acyl carrier protein + CO2 | cytoplasm | 2.3.1.41 | J053_RS04540 and (J053_RS22360 or J053_RS04560) | -
7-methyl-3-oxo-octanoyl-ACPNADP+ oxidoreductase | 7-methyl-3-oxo-octanoyl-ACP + H+ + NADPH ⇌ 7-methyl-3-hydroxy-octanoyl-ACP + NADP+ | cytoplasm | 1.1.1.100 | J053_RS09170 or J053_RS09990 or J053_RS04550 or J053_RS16270 or J053_RS24115 | -
7-methyl-3-hydroxy-octanoyl-ACP hydro-lyase | 7-methyl-3-hydroxy-octanoyl-ACP → 7-methyl-trans-oct-2-enoyl-ACP + H2O | cytoplasm | 4.2.1.59 | - | -
7-methyl-trans-oct-2-enoyl-ACPNAD+ oxidoreductase (A-specific) | 7-methyl-trans-oct-2-enoyl-ACP + H+ + NADH → 7-methyl-octanoyl-ACP + NAD+ | cytoplasm | 1.3.1.9 | J053_RS26580 | -
7-methyl-octanoyl-ACPmalonyl-[acyl-carrier-protein] C-acyltransferase (decarboxylating) | 7-methyl-octanoyl-ACP + H+ + Malonyl-[acyl-carrier protein] → 9-methyl-3-oxo-decanoyl-ACP + acyl carrier protein + CO2 | cytoplasm | 2.3.1.41 | J053_RS04540 and (J053_RS22360 or J053_RS04560) | -
9-methyl-3-oxo-decanoyl-ACPNADP+ oxidoreductase | 9-methyl-3-oxo-decanoyl-ACP + H+ + NADPH ⇌ 9-methyl-3-hydroxy-decanoyl-ACP + NADP+ | cytoplasm | 1.1.1.100 | J053_RS04550 or J053_RS09990 or J053_RS16270 or J053_RS24115 or J053_RS09170 | -
9-methyl-3-hydroxy-decanoyl-ACP hydro-lyase | 9-methyl-3-hydroxy-decanoyl-ACP → 9-methyl-trans-dec-2-enoyl-ACP + H2O | cytoplasm | 4.2.1.59 | - | -
9-methyl-trans-dec-2-enoyl-ACPNAD+ oxidoreductase (A-specific) | 9-methyl-trans-dec-2-enoyl-ACP + H+ + NADH → 9-methyl-decanoyl-ACP + NAD+ | cytoplasm | 1.3.1.9 | J053_RS26580 | -
9-methyl-decanoyl-ACPmalonyl-[acyl-carrier-protein] C-acyltransferase (decarboxylating) | 9-methyl-decanoyl-ACP + H+ + Malonyl-[acyl-carrier protein] → 11-methyl-3-oxo-dodecanoyl-ACP + acyl carrier protein + CO2 | cytoplasm | 2.3.1.41 | (J053_RS04560 or J053_RS22360) and J053_RS04540 | -
11-methyl-3-oxo-dodecanoyl-ACPNADP+ oxidoreductase | 11-methyl-3-oxo-dodecanoyl-ACP + H+ + NADPH ⇌ 11-methyl-3-hydroxy-dodecanoyl-ACP + NADP+ | cytoplasm | 1.1.1.100 | J053_RS09170 or J053_RS16270 or J053_RS24115 or J053_RS04550 or J053_RS09990 | -
11-methyl-3-hydroxy-dodecanoyl-ACP hydro-lyase | 11-methyl-3-hydroxy-dodecanoyl-ACP → 11-methyl-trans-dodec-2-enoyl-ACP + H2O | cytoplasm | 4.2.1.59 | - | -
11-methyl-trans-dodec-2-enoyl-ACPNAD+ oxidoreductase (A-specific) | 11-methyl-trans-dodec-2-enoyl-ACP + H+ + NADH → 11-methyl-dodecanoyl-ACP + NAD+ | cytoplasm | 1.3.1.9 | J053_RS26580 | -
4-methyl-3-oxo-hexanoyl-ACPmalonyl-[acyl-carrier-protein] C-acyltransferase (decarboxylating) | 2-methylbutanoyl-ACP,2-methylbutyryl-ACP + H+ + Malonyl-[acyl-carrier protein] → 4-methyl-3-oxo-hexanoyl-ACP + acyl carrier protein + CO2 | cytoplasm | 2.3.1.41 | (J053_RS22360 or J053_RS04560) and J053_RS04540 | -
4-methyl-3-oxo-hexanoyl-ACPNADP+ oxidoreductase | 4-methyl-3-oxo-hexanoyl-ACP + H+ + NADPH ⇌ 4-methyl-3-hydroxy-hexanoyl-ACP + NADP+ | cytoplasm | 1.1.1.100 | J053_RS09990 or J053_RS04550 or J053_RS24115 or J053_RS16270 or J053_RS09170 | -
4-methyl-3-hydroxy-hexanoyl-ACP hydro-lyase | 4-methyl-3-hydroxy-hexanoyl-ACP → 4-methyl-trans-hex-2-enoyl-ACP + H2O | cytoplasm | 4.2.1.59 | - | -
4-methyl-trans-hex-2-enoyl-ACPNAD+ oxidoreductase (A-specific) | 4-methyl-trans-hex-2-enoyl-ACP + H+ + NADH → 4-methyl-hexanoyl-ACP + NAD+ | cytoplasm | 1.3.1.9 | J053_RS26580 | -
4-methyl-hexanoyl-ACPmalonyl-[acyl-carrier-protein] C-acyltransferase (decarboxylating) | 4-methyl-hexanoyl-ACP + H+ + Malonyl-[acyl-carrier protein] → 6-methyl-3-oxo-octanoyl-ACP + acyl carrier protein + CO2 | cytoplasm | 2.3.1.41 | (J053_RS04560 or J053_RS22360) and J053_RS04540 | -
6-methyl-3-oxo-octanoyl-ACPNADP+ oxidoreductase | 6-methyl-3-oxo-octanoyl-ACP + H+ + NADPH ⇌ 6-methyl-3-hydroxy-octanoyl-ACP + NADP+ | cytoplasm | 1.1.1.100 | J053_RS09170 or J053_RS24115 or J053_RS16270 or J053_RS09990 or J053_RS04550 | -
6-methyl-3-hydroxy-octanoyl-ACP hydro-lyase | 6-methyl-3-hydroxy-octanoyl-ACP → 6-methyl-trans-oct-2-enoyl-ACP + H2O | cytoplasm | 4.2.1.59 | - | -
6-methyl-trans-oct-2-enoyl-ACPNAD+ oxidoreductase (A-specific) | 6-methyl-trans-oct-2-enoyl-ACP + H+ + NADH → 6-methyl-octanoyl-ACP + NAD+ | cytoplasm | 1.3.1.9 | J053_RS26580 | -
6-methyl-octanoyl-ACPmalonyl-[acyl-carrier-protein] C-acyltransferase (decarboxylating) | 6-methyl-octanoyl-ACP + H+ + Malonyl-[acyl-carrier protein] → 8-methyl-3-oxo-decanoyl-ACP + acyl carrier protein + CO2 | cytoplasm | 2.3.1.41 | (J053_RS22360 or J053_RS04560) and J053_RS04540 | -
8-methyl-3-oxo-decanoyl-ACPNADP+ oxidoreductase | 8-methyl-3-oxo-decanoyl-ACP + H+ + NADPH ⇌ 8-methyl-3-hydroxy-decanoyl-ACP + NADP+ | cytoplasm | 1.1.1.100 | J053_RS16270 or J053_RS24115 or J053_RS09990 or J053_RS04550 or J053_RS09170 | -
8-methyl-3-hydroxy-decanoyl-ACP hydro-lyase | 8-methyl-3-hydroxy-decanoyl-ACP → 8-methyl-trans-dec-2-enoyl-ACP + H2O | cytoplasm | 4.2.1.59 | - | -
8-methyl-trans-dec-2-enoyl-ACPNAD+ oxidoreductase (A-specific) | 8-methyl-trans-dec-2-enoyl-ACP + H+ + NADH → 8-methyl-decanoyl-ACP + NAD+ | cytoplasm | 1.3.1.9 | J053_RS26580 | -
8-methyl-decanoyl-ACPmalonyl-[acyl-carrier-protein] C-acyltransferase (decarboxylating) | 8-methyl-decanoyl-ACP + H+ + Malonyl-[acyl-carrier protein] → 10-methyl-3-oxo-dodecanoyl-ACP + acyl carrier protein + CO2 | cytoplasm | 2.3.1.41 | J053_RS04540 and (J053_RS04560 or J053_RS22360) | -
10-methyl-3-oxo-dodecanoyl-ACPNADP+ oxidoreductase | 10-methyl-3-oxo-dodecanoyl-ACP + H+ + NADPH ⇌ 10-methyl-3-hydroxy-dodecanoyl-ACP + NADP+ | cytoplasm | 1.1.1.100 | J053_RS24115 or J053_RS16270 or J053_RS09990 or J053_RS04550 or J053_RS09170 | -
10-methyl-3-hydroxy-dodecanoyl-ACP hydro-lyase | 10-methyl-3-hydroxy-dodecanoyl-ACP → 10-methyl-trans-dodec-2-enoyl-ACP + H2O | cytoplasm | 4.2.1.59 | - | -
10-methyl-trans-dodec-2-enoyl-ACPNAD+ oxidoreductase (A-specific) | 10-methyl-trans-dodec-2-enoyl-ACP + H+ + NADH → 10-methyl-dodecanoyl-ACP + NAD+ | cytoplasm | 1.3.1.9 | J053_RS26580 | -
4-methyl-pentanoyl-ACPmalonyl-[acyl-carrier-protein] C-acyltransferase (decarboxylating) | 4-methyl-pentanoyl-ACP + H+ + Malonyl-[acyl-carrier protein] → 6-methyl-3-oxo-heptanoyl-ACP + acyl carrier protein + CO2 | cytoplasm | 2.3.1.41 | (J053_RS22360 or J053_RS04560) and J053_RS04540 | -
6-methyl-3-oxo-heptanoyl-ACPNADP+ oxidoreductase | 6-methyl-3-oxo-heptanoyl-ACP + H+ + NADPH ⇌ 6-methyl-3-hydroxy-heptanoyl-ACP + NADP+ | cytoplasm | 1.1.1.100 | J053_RS09170 or J053_RS09990 or J053_RS04550 or J053_RS24115 or J053_RS16270 | -
3-oxoacyl-[acyl-carrier-protein] synthase (n-C6:0) | Butyryl-ACP (n-C4:0ACP) + H+ + Malonyl-[acyl-carrier protein] → 3-Oxohexanoyl-[acyl-carrier protein] + acyl carrier protein + CO2 | cytoplasm | 2.3.1.41 | ((J053_RS22360 or J053_RS04560) and J053_RS04540) or J053_RS18785 | -
3-oxoacyl-[acyl-carrier-protein] reductase (n-C6:0) | 3-Oxohexanoyl-[acyl-carrier protein] + H+ + NADPH ⇌ (R)-3-Hydroxyhexanoyl-[acyl-carrier protein] + NADP+ | cytoplasm | 1.1.1.100 | J053_RS09990 or J053_RS04550 or J053_RS24115 or J053_RS16270 or J053_RS09170 | -
3-hydroxyacyl-[acyl-carrier-protein] dehydratase (n-C6:0) | (R)-3-Hydroxyhexanoyl-[acyl-carrier protein] → H2O + trans-Hex-2-enoyl-[acyl-carrier protein] | cytoplasm | 4.2.1.59 | - | -
enoyl-[acyl-carrier-protein] reductase (NADH) (n-C6:0) | H+ + NADH + trans-Hex-2-enoyl-[acyl-carrier protein] → Hexanoyl-ACP (n-C6:0ACP) + NAD+ | cytoplasm | 1.3.1.9 | J053_RS26580 | -
3-oxoacyl-[acyl-carrier-protein] synthase (n-C8:0) | H+ + Hexanoyl-ACP (n-C6:0ACP) + Malonyl-[acyl-carrier protein] → 3-Oxooctanoyl-[acyl-carrier protein] + acyl carrier protein + CO2 | cytoplasm | 2.3.1.41 | ((J053_RS22360 or J053_RS04560) and J053_RS04540) or J053_RS18785 | -
3-oxoacyl-[acyl-carrier-protein] reductase (n-C8:0) | 3-Oxooctanoyl-[acyl-carrier protein] + H+ + NADPH ⇌ (R)-3-Hydroxyoctanoyl-[acyl-carrier protein] + NADP+ | cytoplasm | 1.1.1.100 | J053_RS24115 or J053_RS16270 or J053_RS04550 or J053_RS09990 or J053_RS09170 | -
3-hydroxyacyl-[acyl-carrier-protein] dehydratase (n-C8:0) | (R)-3-Hydroxyoctanoyl-[acyl-carrier protein] → H2O + trans-Oct-2-enoyl-[acyl-carrier protein] | cytoplasm | 4.2.1.59 | - | -
enoyl-[acyl-carrier-protein] reductase (NADH) (n-C8:0) | H+ + NADH + trans-Oct-2-enoyl-[acyl-carrier protein] → NAD+ + Octanoyl-ACP (n-C8:0ACP) | cytoplasm | 1.3.1.9 | J053_RS26580 | -
6-methyl-heptanoyl-ACPmalonyl-[acyl-carrier-protein] C-acyltransferase (decarboxylating) | 6-methyl-heptanoyl-ACP + H+ + Malonyl-[acyl-carrier protein] → 8-methyl-3-oxo-nonanoyl-ACP + acyl carrier protein + CO2 | cytoplasm | 2.3.1.41 | J053_RS04540 and (J053_RS22360 or J053_RS04560) | -
8-methyl-3-oxo-nonanoyl-ACPNADP+ oxidoreductase | 8-methyl-3-oxo-nonanoyl-ACP + H+ + NADPH ⇌ 8-methyl-3-hydroxy-nonanoyl-ACP + NADP+ | cytoplasm | 1.1.1.100 | J053_RS09170 or J053_RS24115 or J053_RS16270 or J053_RS04550 or J053_RS09990 | -
8-methyl-nonanoyl-ACPmalonyl-[acyl-carrier-protein] C-acyltransferase (decarboxylating) | 8-methyl-nonanoyl-ACP + H+ + Malonyl-[acyl-carrier protein] → 10-methyl-3-oxo-undecanoyl-ACP + acyl carrier protein + CO2 | cytoplasm | 2.3.1.41 | J053_RS04540 and (J053_RS04560 or J053_RS22360) | -
10-methyl-3-oxo-undecanoyl-ACPNADP+ oxidoreductase | 10-methyl-3-oxo-undecanoyl-ACP + H+ + NADPH ⇌ 10-methyl-3-hydroxy-undecanoyl-ACP + NADP+ | cytoplasm | 1.1.1.100 | J053_RS09990 or J053_RS04550 or J053_RS24115 or J053_RS16270 or J053_RS09170 | -
beta-ketoacyl-ACP synthase | Acetyl-ACP + H+ + Malonyl-[acyl-carrier protein] → acyl carrier protein + Acetoacetyl-ACP + CO2 | cytoplasm | 2.3.1.41 | (J053_RS04540 and (J053_RS04560 or J053_RS22360)) or J053_RS18785 | -
3-oxoacyl-[acyl-carrier-protein] reductase (n-C4:0) | Acetoacetyl-ACP + H+ + NADPH ⇌ (3R)-3-Hydroxyacyl-[acyl-carrier protein] + NADP+ | cytoplasm | 1.1.1.100 | J053_RS09170 or J053_RS09990 or J053_RS04550 or J053_RS24115 or J053_RS16270 | -
3-hydroxyacyl-[acyl-carrier-protein] dehydratase (n-C4:0) | (3R)-3-Hydroxyacyl-[acyl-carrier protein] → But-2-enoyl-[acyl-carrier protein] + H2O | cytoplasm | 4.2.1.59 | - | -
enoyl-[acyl-carrier-protein] reductase (NADH) (n-C4:0) | But-2-enoyl-[acyl-carrier protein] + H+ + NADH → Butyryl-ACP (n-C4:0ACP) + NAD+ | cytoplasm | 1.3.1.9 | J053_RS26580 | -
12-methyl-trans-tridec-2-enoyl-ACPNAD+ oxidoreductase (A-specific) | 12-methyl-trans-tridec-2-enoyl-ACP + H+ + NADH → 12-methyl-tridecanoyl-ACP + NAD+ | cytoplasm | 1.3.1.9 | J053_RS26580 | -
14-methyl-trans-pentadec-2-enoyl-ACPNAD+ oxidoreductase (A-specific) | 14-methyl-trans-pentadec-2-enoyl-ACP + H+ + NADH → 14-methyl-pentadecanoyl-ACP + NAD+ | cytoplasm | 1.3.1.9 | J053_RS26580 | -
enoyl-[acyl-carrier-protein] reductase (NADH) (n-C16:0) | H+ + NADH + trans-Hexadec-2-enoyl-[acyl-carrier protein] → NAD+ + Palmitoyl-ACP (n-C16:0ACP) | cytoplasm | 1.3.1.9 | J053_RS26580 | -
4-methyl-trans-pent-2-enoyl-ACPNAD+ oxidoreductase (A-specific) | 4-methyl-trans-pent-2-enoyl-ACP + H+ + NADH → 4-methyl-pentanoyl-ACP + NAD+ | cytoplasm | 1.3.1.9 | J053_RS26580 | -
6-methyl-trans-hept-2-enoyl-ACPNAD+ oxidoreductase (A-specific) | 6-methyl-trans-hept-2-enoyl-ACP + H+ + NADH → 6-methyl-heptanoyl-ACP + NAD+ | cytoplasm | 1.3.1.9 | J053_RS26580 | -
8-methyl-trans-non-2-enoyl-ACPNAD+ oxidoreductase (A-specific) | 8-methyl-trans-non-2-enoyl-ACP + H+ + NADH → 8-methyl-nonanoyl-ACP + NAD+ | cytoplasm | 1.3.1.9 | J053_RS26580 | -
3-hydroxyacyl-CoA dehydratase (3-hydroxyisobutyryl-CoA) | 2-Methylprop-2-enoyl-CoA + H2O → (S)-3-Hydroxyisobutyryl-CoA | cytoplasm | 4.2.1.17 | J053_RS18830 or J053_RS21470 | -
2-Methylprop-2-enoyl-CoA (2-Methylbut-2-enoyl-CoA) | 2-methylcrotonoyl-CoA(4-) + H2O ⇌ (2S,3S)-3-hydroxy-2-methylbutanoyl-CoA(4-) | cytoplasm | 4.2.1.17 | J053_RS18830 or J053_RS21470 | -
3-hydroxyacyl-CoA dehydrogenase (2-Methylacetoacetyl-CoA) | (2S,3S)-3-hydroxy-2-methylbutanoyl-CoA(4-) + NAD+ ⇌ 2-methylacetoacetyl-CoA(4-) + H+ + NADH | cytoplasm | 1.1.1.35 | ((J053_RS21470 or WP_071526697.1 or J053_RS12125 or J053_RS18830) and unknown gene) or J053_RS18830 or J053_RS12125 or J053_RS21470 or WP_071526697.1 | -
Fatty-Acid- Coenzyme A Ligase (Tetradecanoate) | ATP + CoA + tetradecanoate (n-C14:0) → AMP + Diphosphate + Tetradecanoyl-CoA (n-C14:0CoA) | cytoplasm | 6.2.1.3 | WP_004150815.1 or J053_RS25535 or WP_002910904.1 | -
acyl-CoA dehydrogenase (tetradecanoyl-CoA) | FAD + Tetradecanoyl-CoA (n-C14:0CoA) ⇌ FADH2 + trans-Tetradec-2-enoyl-CoA | cytoplasm | 1.3.3.6, 1.3.8.7, 1.3.8.8 | J053_RS02815 or J053_RS02805 or WP_004151338.1 | -
3-hydroxyacyl-CoA dehydratase (3-hydroxytetradecanoyl-CoA) | (S)-3-Hydroxytetradecanoyl-CoA ⇌ H2O + trans-Tetradec-2-enoyl-CoA | cytoplasm | 4.2.1.17 | J053_RS21470 or J053_RS18830 | -
C160 Fatty Acid Activation | ATP + CoA + Hexadecanoate (n-C16:0) → AMP + Palmitoyl-CoA (n-C16:0CoA) + Diphosphate | cytoplasm | 6.2.1.3 | WP_002910904.1 or J053_RS25535 or WP_004150815.1 | -
acyl-CoA dehydrogenase (hexadecanoyl-CoA) | FAD + Palmitoyl-CoA (n-C16:0CoA) ⇌ FADH2 + trans-Hexadec-2-enoyl-CoA | cytoplasm | 1.3.3.6, 1.3.8.7, 1.3.8.8 | J053_RS02815 or J053_RS02805 or WP_004151338.1 | -
3-hydroxyacyl-CoA dehydratase (3-hydroxyhexadecanoyl-CoA) | (S)-3-Hydroxyhexadecanoyl-CoA ⇌ H2O + trans-Hexadec-2-enoyl-CoA | cytoplasm | 4.2.1.17 | J053_RS18830 or J053_RS21470 | -
Fatty-Acid- Coenzyme A Ligase (Hexadecenoate) | ATP + CoA + Hexadecenoate (n-C16:1) ⇌ AMP + Hexadecenoyl-CoA (n-C16:1CoA) + Diphosphate | cytoplasm | - | WP_002910904.1 or WP_004150815.1 or J053_RS25535 | -
C180 Fatty Acid Activation | ATP + CoA + octadecanoate (n-C18:0) → AMP + Diphosphate + Stearoyl-CoA (n-C18:0CoA) | cytoplasm | 6.2.1.3 | WP_004150815.1 or J053_RS25535 or WP_002910904.1 | -
C181 Fatty Acid Activation | ATP + CoA + octadecenoate (n-C18:1) → AMP + Octadecenoyl-CoA (n-C18:1CoA) + Diphosphate | cytoplasm | 6.2.1.3 | WP_002910904.1 or J053_RS25535 or WP_004150815.1 | -
fatty-acid--CoA ligase (ANTEISO15) | ATP + CoA + Fatty acid (Anteiso-C15:0) ⇌ fa4coa,Anteiso-C15:0 CoA Anteisopentadecanoyl-CoA + AMP + Diphosphate | cytoplasm | 6.2.1.3 | WP_002910904.1 or J053_RS25535 or WP_004150815.1 | -
fatty-acid--CoA ligase (ANTEISO17) | ATP + CoA + Fatty acid (Anteiso-C17:0) ⇌ fa12coa,Anteiso-C17:0 CoA Anteisoheptadecanoyl-CoA + AMP + Diphosphate | cytoplasm | 6.2.1.3 | WP_002910904.1 or WP_004150815.1 or J053_RS25535 | -
fatty-acid--CoA ligase (ISO14) | ATP + CoA + Fatty acid (Iso-C14:0) ⇌ AMP + fa1coa,Iso-C14:0 CoA Isotetradecanoyl-CoA + Diphosphate | cytoplasm | 6.2.1.3 | J053_RS25535 or WP_004150815.1 or WP_002910904.1 | -
fatty-acid--CoA ligase (ISO15) | ATP + CoA + Fatty acid (Iso-C15:0) ⇌ AMP + fa3coa,Iso-C15:0 CoA Isopentadecanoyl-CoA + Diphosphate | cytoplasm | 6.2.1.3 | WP_004150815.1 or J053_RS25535 or WP_002910904.1 | -
fatty-acid--CoA ligase (ISO16) | ATP + CoA + Fatty acid (iso-C16:0) ⇌ AMP + fa6coa,Iso-C16:0 CoA Isohexadecanoyl-CoA + Diphosphate | cytoplasm | 6.2.1.3 | WP_002910904.1 or J053_RS25535 or WP_004150815.1 | -
fatty-acid--CoA ligase (ISO17) | ATP + CoA + Fatty acid (Iso-C17:0) ⇌ AMP + fa11coa, Iso-C17:0 CoA Isoheptadecanoyl-CoA + Diphosphate | cytoplasm | 6.2.1.3 | WP_004150815.1 or J053_RS25535 or WP_002910904.1 | -
3-hydroxyacyl-CoA dehydrogenase (acetoacetyl-CoA) | Acetoacetyl-CoA + H+ + NADH ⇌ (S)-3-hydroxybutanoyl-CoA(4-) + NAD+ | cytoplasm | 1.1.1.35 | (unknown gene and (WP_071526697.1 or J053_RS21470 or J053_RS18830 or J053_RS12125)) or WP_071526697.1 or J053_RS21470 or J053_RS12125 or J053_RS18830 | -
3-hydroxyacyl-CoA dehydratase (3-hydroxybutanoyl-CoA) | (S)-3-hydroxybutanoyl-CoA(4-) ⇌ crotonoyl-CoA(4-) + H2O | cytoplasm | 4.2.1.17 | J053_RS18830 or J053_RS21470 | -
3-hydroxyacyl-CoA dehydrogenase (3-oxohexanoyl-CoA) | 3-Oxohexanoyl-CoA + H+ + NADH ⇌ (S)-3-Hydroxyhexanoyl-CoA + NAD+ | cytoplasm | 1.1.1.35 | ((WP_071526697.1 or J053_RS21470 or J053_RS12125 or J053_RS18830) and unknown gene) or J053_RS12125 or J053_RS18830 or WP_071526697.1 or J053_RS21470 | -
3-hydroxyacyl-CoA dehydrogenase (3-oxooctanoyl-CoA) | 3-Oxooctanoyl-CoA + H+ + NADH ⇌ (S)-3-Hydroxyoctanoyl-CoA + NAD+ | cytoplasm | 1.1.1.35 | ((J053_RS12125 or J053_RS18830 or J053_RS21470 or WP_071526697.1) and unknown gene) or J053_RS12125 or J053_RS18830 or WP_071526697.1 or J053_RS21470 | -
3-hydroxyacyl-CoA dehydrogenase (3-oxodecanoyl-CoA) | 3-Oxodecanoyl-CoA + H+ + NADH ⇌ (S)-3-Hydroxydecanoyl-CoA + NAD+ | cytoplasm | 1.1.1.35 | ((WP_071526697.1 or J053_RS21470 or J053_RS18830 or J053_RS12125) and unknown gene) or J053_RS21470 or WP_071526697.1 or J053_RS18830 or J053_RS12125 | -
3-hydroxyacyl-CoA dehydrogenase (3-oxododecanoyl-CoA) | 3-Oxododecanoyl-CoA + H+ + NADH ⇌ (S)-3-Hydroxydodecanoyl-CoA + NAD+ | cytoplasm | 1.1.1.35 | ((J053_RS12125 or J053_RS18830 or WP_071526697.1 or J053_RS21470) and unknown gene) or J053_RS21470 or WP_071526697.1 or J053_RS18830 or J053_RS12125 | -
3-hydroxyacyl-CoA dehydrogenase (3-oxotetradecanoyl-CoA) | 3-Oxotetradecanoyl-CoA + H+ + NADH ⇌ (S)-3-Hydroxytetradecanoyl-CoA + NAD+ | cytoplasm | 1.1.1.35 | ((J053_RS12125 or J053_RS18830 or J053_RS21470 or WP_071526697.1) and unknown gene) or J053_RS21470 or WP_071526697.1 or J053_RS18830 or J053_RS12125 | -
3-hydroxyacyl-CoA dehydrogenase (3-oxohexadecanoyl-CoA) | 3-oxopalmitoyl-CoA(4-) + H+ + NADH ⇌ (S)-3-Hydroxyhexadecanoyl-CoA + NAD+ | cytoplasm | 1.1.1.35 | (unknown gene and (J053_RS18830 or J053_RS12125 or WP_071526697.1 or J053_RS21470)) or WP_071526697.1 or J053_RS21470 or J053_RS18830 or J053_RS12125 | -
3-hydroxyadipyl-CoA dehydrogenase (NADH) | (3S)-3-Hydroxyadipyl-CoA + NAD+ → H+ + NADH + 3-Oxoadipyl-CoA | cytoplasm | 1.1.1.35 | (unknown gene and (WP_071526697.1 or J053_RS21470 or J053_RS12125 or J053_RS18830)) or WP_071526697.1 or J053_RS21470 or J053_RS12125 or J053_RS18830 | -
Palmitoyl Coenzyme A Hydrolase | docosanoylcoa + H2O ⇌ CoA + Behenic acid + H+ | cytoplasm | - | J053_RS07500 or WP_009652884.1 or WP_004151123.1 or J053_RS19600 | -
Palmitoyl Coenzyme A Hydrolase | H2O + tetracosanoyl-CoA (n-C24:0CoA) ⇌ CoA + H+ + lignocerate | cytoplasm | 3.1.2.2 | WP_004151123.1 or J053_RS19600 or WP_009652884.1 or J053_RS07500 | -
RE3237 | H2O + nervonyl coenzyme A ⇌ CoA + H+ + nervonate | cytoplasm | - | WP_004151123.1 or J053_RS19600 or J053_RS07500 or WP_009652884.1 | -
RE3238 | 11-cis-eicosenoyl-CoA + H2O ⇌ Eicosenoic acid + CoA + H+ | cytoplasm | - | J053_RS07500 or WP_009652884.1 or J053_RS19600 or WP_004151123.1 | -
RE3239 | cis-13-docosenoyl-CoA + H2O ⇌ CoA + docosenoic acid (C22:1) + H+ | cytoplasm | - | J053_RS07500 or WP_009652884.1 or WP_004151123.1 or J053_RS19600 | -

Subsystem: Fatty acid synthesis